Pathway: Biosynthesis of cofactors - Anaerosinus gibii
KEGG pathway sgbi01240
Organism: Anaerosinus gibii (Prokaryotes > Bacteria > other Bacillota > Anaerosinus)
Genes are placed on KEGG's reference pathway by orthology. The organism may not use every step.
Only part of this genome's gene assignments is listed here.
Class: Pathway map

[Pyrimidine ribonucleotide biosynthesis, UMP => UDP/UTP,CDP/CTP (module M00052, complete in this genome)]
Step 1: UMP <=> UDP. ATP + UMP <=> ADP + UDP (R00158, EC 2.7.4.22). Catalysed by uridylate kinase: pyrH (P3F81_04735).
Step 2: UDP <=> UTP. ATP + UDP <=> ADP + UTP (R00156, EC 2.7.4.6). Catalysed by nucleoside-diphosphate kinase: ndk (P3F81_06695).
Step 3: UTP => CTP. ATP + UTP + Ammonia <=> ADP + Orthophosphate + CTP (R00571, EC 6.3.4.2). Catalysed by CTP synthase: P3F81_03085. Alternatively: ATP + UTP + L-Glutamine + H2O <=> ADP + Orthophosphate + CTP + L-Glutamate (R00573, EC 6.3.4.2). Catalysed by CTP synthase: P3F81_03085.
Step 4: CTP <=> CDP. ATP + CDP <=> ADP + CTP (R00570, EC 2.7.4.6). Catalysed by nucleoside-diphosphate kinase: ndk.

[NAD biosynthesis, aspartate => quinolinate => NAD (module M00115, complete in this genome)]
Step 1: L-Aspartate => Iminoaspartate. L-Aspartate + Oxygen <=> Iminoaspartate + Hydrogen peroxide (R00481, EC 1.4.3.16). Catalysed by L-aspartate oxidase: nadB (P3F81_11475).
Step 2: Iminoaspartate => Quinolinate. Quinolinate + 2 H2O + Orthophosphate <=> Iminoaspartate + Glycerone phosphate (R04292, EC 2.5.1.72). Catalysed by quinolinate synthase: nadA (P3F81_11480).
Step 3: Quinolinate => Nicotinate D-ribonucleotide. Nicotinate D-ribonucleotide + Diphosphate + CO2 <=> Quinolinate + 5-Phospho-alpha-D-ribose 1-diphosphate (R03348, EC 2.4.2.19). Catalysed by nicotinate-nucleotide pyrophosphorylase (carboxylating): nadC (P3F81_11470).
Step 4: Nicotinate D-ribonucleotide => Deamino-NAD+. ATP + Nicotinate D-ribonucleotide <=> Diphosphate + Deamino-NAD+ (R03005, EC 2.7.7.18). Catalysed by nicotinate-nucleotide adenylyltransferase: nadD (P3F81_03660).
Step 5: Deamino-NAD+ => NAD+. ATP + Deamino-NAD+ + L-Glutamine + H2O <=> AMP + Diphosphate + NAD+ + L-Glutamate (R00257, EC 6.3.5.1). Catalysed by NAD+ synthase (glutamine-hydrolysing): nadE (P3F81_05245).

[Coenzyme A biosynthesis, pantothenate => CoA (module M00120, complete in this genome)]
Step 1: Pantothenate => D-4'-Phosphopantothenate. ATP + Pantothenate <=> ADP + D-4'-Phosphopantothenate (R03018, EC 2.7.1.33). Catalysed by type III pantothenate kinase: P3F81_08650.
Step 2: D-4'-Phosphopantothenate => (R)-4'-Phosphopantothenoyl-L-cysteine. CTP + D-4'-Phosphopantothenate + L-Cysteine <=> CMP + Diphosphate + (R)-4'-Phosphopantothenoyl-L-cysteine (R04231, EC 6.3.2.5). Catalysed by phosphopantothenoylcysteine decarboxylase / phosphopantothenate---cysteine ligase: coaBC (P3F81_06465).
Step 3: (R)-4'-Phosphopantothenoyl-L-cysteine => Pantetheine 4'-phosphate. (R)-4'-Phosphopantothenoyl-L-cysteine <=> Pantetheine 4'-phosphate + CO2 (R03269, EC 4.1.1.36). Catalysed by phosphopantothenoylcysteine decarboxylase / phosphopantothenate---cysteine ligase: coaBC.
Step 4: Pantetheine 4'-phosphate => Dephospho-CoA. ATP + Pantetheine 4'-phosphate <=> Diphosphate + Dephospho-CoA (R03035, EC 2.7.7.3). Catalysed by pantetheine-phosphate adenylyltransferase: coaD (P3F81_06665).
Step 5: Dephospho-CoA => CoA. ATP + Dephospho-CoA <=> ADP + CoA (R00130, EC 2.7.1.24). Catalysed by dephospho-CoA kinase: coaE (P3F81_07460).

[Adenine ribonucleotide biosynthesis, IMP => ADP,ATP (module M00049, complete in this genome)]
Step 1: IMP => N6-(1,2-Dicarboxyethyl)-AMP. GTP + IMP + L-Aspartate <=> GDP + Orthophosphate + N6-(1,2-Dicarboxyethyl)-AMP (R01135, EC 6.3.4.4). Catalysed by adenylosuccinate synthase: P3F81_12485.
Step 2: N6-(1,2-Dicarboxyethyl)-AMP => AMP. N6-(1,2-Dicarboxyethyl)-AMP <=> Fumarate + AMP (R01083, EC 4.3.2.2). Catalysed by adenylosuccinate lyase: purB (P3F81_12490).
Step 3: AMP => ADP. ATP + AMP <=> 2 ADP (R00127, EC 2.7.4.3). Catalysed by adenylate kinase: P3F81_09215.
Step 4: ADP => ATP. ATP + NDP <=> ADP + Nucleoside triphosphate (R00331, EC 2.7.4.6). Catalysed by nucleoside-diphosphate kinase: ndk.

[C1-unit interconversion, prokaryotes (module M00140, complete in this genome)]
Step 1: Tetrahydrofolate => 5,10-Methylenetetrahydrofolate. 5,10-Methylenetetrahydrofolate + Glycine + H2O <=> Tetrahydrofolate + L-Serine (R00945, EC 2.1.2.1). Catalysed by glycine hydroxymethyltransferase: P3F81_01140.
Step 2: 5,10-Methylenetetrahydrofolate <=> 5,10-Methenyltetrahydrofolate. 5,10-Methylenetetrahydrofolate + NADP+ <=> 5,10-Methenyltetrahydrofolate + NADPH (R01220, EC 1.5.1.5). Catalysed by methylenetetrahydrofolate dehydrogenase (NADP+) / methenyltetrahydrofolate cyclohydrolase: folD (P3F81_03370).
Step 3: 5,10-Methenyltetrahydrofolate <=> 10-Formyltetrahydrofolate. 5,10-Methenyltetrahydrofolate + H2O <=> 10-Formyltetrahydrofolate + H+ (R01655, EC 3.5.4.9). Catalysed by methylenetetrahydrofolate dehydrogenase (NADP+) / methenyltetrahydrofolate cyclohydrolase: folD.
Step 4: 10-Formyltetrahydrofolate => Tetrahydrofolate. Tetrahydrofolate + Formate + ATP <=> ADP + Orthophosphate + 10-Formyltetrahydrofolate (R00943, EC 6.3.4.3). Catalysed by formate--tetrahydrofolate ligase: P3F81_03375.

[Heme biosynthesis, archaea, siroheme => heme (module M00847, complete in this genome)]
Step 1: Siroheme => 12,18-Didecarboxysiroheme. Siroheme <=> 12,18-Didecarboxysiroheme + 2 CO2 (R12000, EC 4.1.1.111). Catalysed by siroheme decarboxylase: P3F81_08175, P3F81_08180.
Step 2: 12,18-Didecarboxysiroheme <=> Fe-coproporphyrin III (R12001). Catalysed by Fe-coproporphyrin III synthase: nirJ1 (P3F81_11300).
Step 3: Fe-coproporphyrin III => Heme. Fe-coproporphyrin III + 2 S-Adenosyl-L-methionine <=> Heme + 2 CO2 + 2 5'-Deoxyadenosine + 2 L-Methionine (R12002, EC 1.3.98.6). Catalysed by AdoMet-dependent heme synthase: nirJ2 (P3F81_11295).

[Cobalamin biosynthesis, anaerobic, uroporphyrinogen III => sirohydrochlorin => cobyrinate a,c-diamide (module M00924, partly present)]
Step 1: Uroporphyrinogen III => Precorrin 2. 2 S-Adenosyl-L-methionine + Uroporphyrinogen III <=> 2 S-Adenosyl-L-homocysteine + Precorrin 2 (R03194, EC 2.1.1.107). Catalysed by uroporphyrinogen III methyltransferase / synthase: cobA (P3F81_01945).
Step 2: Precorrin 2 => Sirohydrochlorin. Precorrin 2 + NAD+ <=> Sirohydrochlorin + NADH + H+ (R03947, EC 1.3.1.76). Catalysed by precorrin-2 dehydrogenase: P3F81_01930.
Step 3: Sirohydrochlorin => Cobalt-sirohydrochlorin. Sirohydrochlorin + Cobalt ion <=> Cobalt-sirohydrochlorin + 2 H+ (R05807, EC 4.99.1.3). Catalysed by sirohydrochlorin cobaltochelatase: P3F81_08730, P3F81_08735.
Step 4: Cobalt-sirohydrochlorin => Cobalt-factor III. Cobalt-sirohydrochlorin + S-Adenosyl-L-methionine <=> Cobalt-factor III + S-Adenosyl-L-homocysteine (R05808, EC 2.1.1.151). Catalysed by precorrin-2/cobalt-factor-2 C20-methyltransferase: cobI (P3F81_08715).
Step 5: Cobalt-factor III => Cobalt-precorrin 4. S-Adenosyl-L-methionine + Cobalt-factor III + Reduced acceptor <=> S-Adenosyl-L-homocysteine + Cobalt-precorrin 4 + Acceptor (R11580, EC 2.1.1.272). Catalysed by precorrin-3B C17-methyltransferase / cobalt-factor III methyltransferase: cobJ (P3F81_06350).
Step 6: Cobalt-precorrin 4 => Cobalt-precorrin 5A. Cobalt-precorrin 4 + S-Adenosyl-L-methionine <=> Cobalt-precorrin 5A + S-Adenosyl-L-homocysteine (R05810, EC 2.1.1.271). Catalysed by precorrin-4/cobalt-precorrin-4 C11-methyltransferase: cobM (P3F81_06360).
Step 7: Cobalt-precorrin 5A => Cobalt-precorrin 5B. Cobalt-precorrin 5A + H2O <=> Cobalt-precorrin 5B + Acetaldehyde (R07772, EC 3.7.1.12). Catalysed by cobalt-precorrin 5A hydrolase: P3F81_06355.
Step 8: Cobalt-precorrin 5B => Cobalt-precorrin 6. Cobalt-precorrin 5B + S-Adenosyl-L-methionine <=> Cobalt-precorrin 6 + S-Adenosyl-L-homocysteine (R07773, EC 2.1.1.195). Catalysed by cobalt-precorrin-5B (C1)-methyltransferase: cbiD (P3F81_06375).
Step 9: Cobalt-precorrin 6 => Cobalt-dihydro-precorrin 6. Cobalt-precorrin 6 + NADH + H+ <=> Cobalt-dihydro-precorrin 6 + NAD+ (R05812, EC 1.3.1.106). Catalysed by precorrin-6A/cobalt-precorrin-6A reductase: cobK (P3F81_06345).
Step 10: Cobalt-dihydro-precorrin 6 => Cobalt-precorrin 7. Reaction R07774.
Step 11: Cobalt-precorrin 7 => Cobalt-precorrin 8. Cobalt-precorrin 7 + S-Adenosyl-L-methionine <=> Cobalt-precorrin 8 + S-Adenosyl-L-homocysteine (R07775, EC 2.1.1.289). Catalysed by cobalt-precorrin-7 (C5)-methyltransferase: cbiE (P3F81_06370).
Step 12: Cobalt-precorrin 8 <=> Cobyrinate (R05814, EC 5.4.99.60). Catalysed by precorrin-8X/cobalt-precorrin-8 methylmutase: P3F81_06340.
Step 13: Cobyrinate => Cob(II)yrinate a,c diamide. Cobyrinate + 2 L-Glutamine + 2 ATP + 2 H2O <=> Cob(II)yrinate a,c diamide + 2 L-Glutamate + 2 ADP + 2 Orthophosphate (R05815, EC 6.3.5.11). Catalysed by cobyrinic acid a,c-diamide synthase: P3F81_06335.

[Riboflavin biosynthesis, plants and bacteria, GTP => riboflavin/FMN/FAD (module M00125, partly present)]
Step 1: GTP => 2,5-Diamino-6-(5-phospho-D-ribosylamino)pyrimidin-4(3H)-one. GTP + 4 H2O <=> Formate + 2,5-Diamino-6-(5-phospho-D-ribosylamino)pyrimidin-4(3H)-one + 2 Orthophosphate (R00425, EC 3.5.4.25). Catalysed by 3,4-dihydroxy 2-butanone 4-phosphate synthase / GTP cyclohydrolase II: P3F81_06025.
Step 2: 2,5-Diamino-6-(5-phospho-D-ribosylamino)pyrimidin-4(3H)-one => 5-Amino-6-(5'-phosphoribosylamino)uracil. 2,5-Diamino-6-(5-phospho-D-ribosylamino)pyrimidin-4(3H)-one + H2O <=> 5-Amino-6-(5'-phosphoribosylamino)uracil + Ammonia (R03459, EC 3.5.4.26). Catalysed by diaminohydroxyphosphoribosylaminopyrimidine deaminase / 5-amino-6-(5-phosphoribosylamino)uracil reductase: ribD (P3F81_06015).
Step 3: 5-Amino-6-(5'-phosphoribosylamino)uracil => 5-Amino-6-(5'-phospho-D-ribitylamino)uracil. 5-Amino-6-(5'-phospho-D-ribitylamino)uracil + NADP+ <=> 5-Amino-6-(5'-phosphoribosylamino)uracil + NADPH + H+ (R03458, EC 1.1.1.193). Catalysed by diaminohydroxyphosphoribosylaminopyrimidine deaminase / 5-amino-6-(5-phosphoribosylamino)uracil reductase: ribD.
Step 4: 5-Amino-6-(5'-phospho-D-ribitylamino)uracil => 5-Amino-6-(1-D-ribitylamino)uracil. Reaction R07280.
Step 5: New starting compound: D-Ribulose 5-phosphate => L-3,4-Dihydroxybutan-2-one 4-phosphate. D-Ribulose 5-phosphate <=> L-3,4-Dihydroxybutan-2-one 4-phosphate + Formate (R07281, EC 4.1.99.12). Catalysed by 3,4-dihydroxy 2-butanone 4-phosphate synthase: ribB (P3F81_09930); 3,4-dihydroxy 2-butanone 4-phosphate synthase / GTP cyclohydrolase II: P3F81_06025.
Step 6: 5-Amino-6-(1-D-ribitylamino)uracil + L-3,4-Dihydroxybutan-2-one 4-phosphate => 6,7-Dimethyl-8-(D-ribityl)lumazine. 5-Amino-6-(1-D-ribitylamino)uracil + L-3,4-Dihydroxybutan-2-one 4-phosphate <=> 6,7-Dimethyl-8-(D-ribityl)lumazine + 2 H2O + Orthophosphate (R04457, EC 2.5.1.78). Catalysed by 6,7-dimethyl-8-ribityllumazine synthase: ribE (P3F81_06030).
Step 7: 6,7-Dimethyl-8-(D-ribityl)lumazine => Riboflavin. 2 6,7-Dimethyl-8-(D-ribityl)lumazine <=> Riboflavin + 5-Amino-6-(1-D-ribitylamino)uracil (R00066, EC 2.5.1.9). Catalysed by riboflavin synthase: P3F81_06020.
Step 8: Riboflavin => FMN. ATP + Riboflavin <=> ADP + FMN (R00549, EC 2.7.1.26). Catalysed by riboflavin kinase / FMN adenylyltransferase: P3F81_06250.
Step 9: FMN => FAD. ATP + FMN <=> Diphosphate + FAD (R00161, EC 2.7.7.2). Catalysed by riboflavin kinase / FMN adenylyltransferase: P3F81_06250.

[Cobalamin biosynthesis, cobyrinate a,c-diamide => cobalamin (module M00122, partly present)]
Step 1: Cob(II)yrinate a,c diamide => Adenosyl cobyrinate a,c diamide. 2 ATP + 2 Cob(II)yrinate a,c diamide + [Reduced NADPH---hemoprotein reductase] <=> 2 Triphosphate + 2 Adenosyl cobyrinate a,c diamide + [Oxidized NADPH---hemoprotein reductase] (R12184, EC 2.5.1.17). Catalysed by cob(I)alamin adenosyltransferase: P3F81_06690; cob(I)alamin adenosyltransferase: P3F81_02135, cobO (P3F81_04865).
Step 2: Adenosyl cobyrinate a,c diamide => Adenosyl cobyrinate hexaamide. Adenosyl cobyrinate a,c diamide + 4 L-Glutamine + 4 ATP + 4 H2O <=> Adenosyl cobyrinate hexaamide + 4 L-Glutamate + 4 Orthophosphate + 4 ADP (R05225, EC 6.3.5.10). Catalysed by adenosylcobyric acid synthase: P3F81_06325.
Step 3: Adenosyl cobyrinate hexaamide => Adenosyl cobinamide. ATP + Adenosyl cobyrinate hexaamide + (R)-1-Aminopropan-2-ol <=> ADP + Orthophosphate + Adenosyl cobinamide (R07302, EC 6.3.1.10). Catalysed by adenosylcobinamide-phosphate synthase: cbiB (P3F81_06320).
Step 4: Adenosyl cobinamide => Adenosyl cobinamide phosphate. Adenosyl cobinamide + ATP <=> Adenosyl cobinamide phosphate + ADP (R05221, EC 2.7.1.156). Catalysed by adenosylcobinamide kinase / adenosylcobinamide-phosphate guanylyltransferase: cobU (P3F81_06330). Alternatively: Adenosyl cobinamide + GTP <=> Adenosyl cobinamide phosphate + GDP (R06558, EC 2.7.1.156). Catalysed by adenosylcobinamide kinase / adenosylcobinamide-phosphate guanylyltransferase: cobU.
- Alternative to steps 3-4: Adenosyl cobyrinate hexaamide => Adenosyl cobinamide phosphate. Adenosyl cobyrinate hexaamide + D-1-Aminopropan-2-ol O-phosphate + ATP <=> Adenosyl cobinamide phosphate + ADP + Orthophosphate (R06529, EC 6.3.1.10). Catalysed by adenosylcobinamide-phosphate synthase: cbiB.
Step 5: Adenosyl cobinamide phosphate => Adenosine-GDP-cobinamide. Adenosyl cobinamide phosphate + GTP <=> Adenosine-GDP-cobinamide + Diphosphate (R05222, EC 2.7.7.62). Catalysed by adenosylcobinamide kinase / adenosylcobinamide-phosphate guanylyltransferase: cobU.
Step 6: New starting compound: Dimethylbenzimidazole => N1-(5-Phospho-alpha-D-ribosyl)-5,6-dimethylbenzimidazole. Reaction R04148.
Step 7: N1-(5-Phospho-alpha-D-ribosyl)-5,6-dimethylbenzimidazole => alpha-Ribazole. Reaction R04594.
Step 8: Adenosine-GDP-cobinamide + alpha-Ribazole => Cobamide coenzyme. Cobamide coenzyme + GMP <=> Adenosine-GDP-cobinamide + alpha-Ribazole (R05223, EC 2.7.8.26). Catalysed by adenosylcobinamide-GDP ribazoletransferase: cobS (P3F81_06315).

[Pimeloyl-ACP biosynthesis, BioC-BioH pathway, malonyl-ACP => pimeloyl-ACP (module M00572, partly present)]
Step 1: Malonyl-[acyl-carrier protein] => Malonyl-[acp] methyl ester. S-Adenosyl-L-methionine + Malonyl-[acyl-carrier protein] <=> S-Adenosyl-L-homocysteine + Malonyl-[acp] methyl ester (R09543, EC 2.1.1.197). Catalysed by malonyl-CoA O-methyltransferase: bioC (P3F81_10230).
Step 2: Malonyl-[acp] methyl ester => 3-Ketoglutaryl-[acp] methyl ester. Malonyl-[acp] methyl ester + Malonyl-[acyl-carrier protein] <=> 3-Ketoglutaryl-[acp] methyl ester + CO2 + Acyl-carrier protein (R10115, EC 2.3.1.179). Catalysed by 3-oxoacyl-[acyl-carrier-protein] synthase II: fabF (P3F81_06595).
Step 3: 3-Ketoglutaryl-[acp] methyl ester => 3-Hydroxyglutaryl-[acp] methyl ester. 3-Ketoglutaryl-[acp] methyl ester + NADPH + H+ <=> 3-Hydroxyglutaryl-[acp] methyl ester + NADP+ (R10116, EC 1.1.1.100). Catalysed by 3-oxoacyl-[acyl-carrier protein] reductase: fabG (P3F81_06610).
Step 4: 3-Hydroxyglutaryl-[acp] methyl ester => Enoylglutaryl-[acp] methyl ester. 3-Hydroxyglutaryl-[acp] methyl ester <=> Enoylglutaryl-[acp] methyl ester + H2O (R10117, EC 4.2.1.59). Catalysed by 3-hydroxyacyl-[acyl-carrier-protein] dehydratase: fabZ (P3F81_01555).
Step 5: Enoylglutaryl-[acp] methyl ester => Glutaryl-[acp] methyl ester. Reaction R10118.
Step 6: Glutaryl-[acp] methyl ester => 3-Ketopimeloyl-[acp] methyl ester. Glutaryl-[acp] methyl ester + Malonyl-[acyl-carrier protein] <=> 3-Ketopimeloyl-[acp] methyl ester + CO2 + Acyl-carrier protein (R10119, EC 2.3.1.179). Catalysed by 3-oxoacyl-[acyl-carrier-protein] synthase II: fabF.
Step 7: 3-Ketopimeloyl-[acp] methyl ester => 3-Hydroxypimeloyl-[acp] methyl ester. 3-Ketopimeloyl-[acp] methyl ester + NADPH + H+ <=> 3-Hydroxypimeloyl-[acp] methyl ester + NADP+ (R10120, EC 1.1.1.100). Catalysed by 3-oxoacyl-[acyl-carrier protein] reductase: fabG.
Step 8: 3-Hydroxypimeloyl-[acp] methyl ester => Enoylpimeloyl-[acp] methyl ester. 3-Hydroxypimeloyl-[acp] methyl ester <=> Enoylpimeloyl-[acp] methyl ester + H2O (R10121, EC 4.2.1.59). Catalysed by 3-hydroxyacyl-[acyl-carrier-protein] dehydratase: fabZ.
Step 9: Enoylpimeloyl-[acp] methyl ester => Pimeloyl-[acyl-carrier protein] methyl ester. Reaction R10122.
Step 10: Pimeloyl-[acyl-carrier protein] methyl ester => Pimeloyl-[acyl-carrier protein]. Pimeloyl-[acyl-carrier protein] methyl ester + H2O <=> Pimeloyl-[acyl-carrier protein] + Methanol (R09725, EC 3.1.1.85). Catalysed by pimeloyl-[acyl-carrier protein] methyl ester esterase: P3F81_10225.

[Cobalamin biosynthesis, aerobic, uroporphyrinogen III => precorrin 2 => cobyrinate a,c-diamide (module M00925, partly present)]
Step 1: Uroporphyrinogen III => Precorrin 2. Reaction R03194 (cobA), as in step 1 of module M00924.
Step 2: Precorrin 2 => Precorrin 3A. S-Adenosyl-L-methionine + Precorrin 2 <=> S-Adenosyl-L-homocysteine + Precorrin 3A + H+ (R03948, EC 2.1.1.130). Catalysed by precorrin-2/cobalt-factor-2 C20-methyltransferase: cobI.
Step 3: Precorrin 3A => Precorrin 3B. Reaction R05217.
Step 4: Precorrin 3B => Precorrin 4. S-Adenosyl-L-methionine + Precorrin 3B <=> S-Adenosyl-L-homocysteine + Precorrin 4 (R05180, EC 2.1.1.131). Catalysed by precorrin-3B C17-methyltransferase / cobalt-factor III methyltransferase: cobJ.
Step 5: Precorrin 4 => Precorrin 5. S-Adenosyl-L-methionine + Precorrin 4 <=> S-Adenosyl-L-homocysteine + Precorrin 5 (R05181, EC 2.1.1.133). Catalysed by precorrin-4/cobalt-precorrin-4 C11-methyltransferase: cobM.
Step 6: Precorrin 5 => Precorrin 6X. Reaction R05219.
Step 7: Precorrin 6X => Precorrin 6Y. Precorrin 6Y + NADP+ <=> Precorrin 6X + NADPH + H+ (R05150, EC 1.3.1.54). Catalysed by precorrin-6A/cobalt-precorrin-6A reductase: cobK.
Step 8: Precorrin 6Y => Precorrin 8X. Reaction R05149.
Step 9: Precorrin 8X <=> Hydrogenobyrinate (R05177, EC 5.4.99.61). Catalysed by precorrin-8X/cobalt-precorrin-8 methylmutase: P3F81_06340.
Step 10: Hydrogenobyrinate => Hydrogenobyrinate a,c diamide. Hydrogenobyrinate + 2 L-Glutamine + 2 ATP + 2 H2O <=> Hydrogenobyrinate a,c diamide + 2 Orthophosphate + 2 L-Glutamate + 2 ADP (R05224, EC 6.3.5.9). Catalysed by cobyrinic acid a,c-diamide synthase: P3F81_06335.
Step 11: Hydrogenobyrinate a,c diamide => Cob(II)yrinate a,c diamide. Hydrogenobyrinate a,c diamide + Cobalt ion + ATP + H2O <=> Cob(II)yrinate a,c diamide + Orthophosphate + ADP + H+ (R05227, EC 6.6.1.2). Catalysed by cobaltochelatase CobN: cobN (P3F81_07715), P3F81_07810, cobN (P3F81_07815), cobN (P3F81_07830).

[Thiamine biosynthesis, prokaryotes, AIR (+ DXP/tyrosine) => TMP/TPP (module M00127, partly present)]
Step 1: Sulfur-carrier protein => Adenylyl-[sulfur-carrier protein]. Sulfur-carrier protein + ATP <=> Adenylyl-[sulfur-carrier protein] + Diphosphate (R07459, EC 2.7.7.73). Catalysed by sulfur carrier protein ThiS adenylyltransferase: thiF (P3F81_03810).
Step 2: Adenylyl-[sulfur-carrier protein] => Thiocarboxy-[sulfur-carrier protein]. Reaction R07461.
Step 3: New starting compound: L-Tyrosine => Iminoglycine. L-Tyrosine + S-Adenosyl-L-methionine + Reduced acceptor <=> Iminoglycine + 4-Cresol + 5'-Deoxyadenosine + L-Methionine + Acceptor (R10246, EC 4.1.99.19). Catalysed by 2-iminoacetate synthase: thiH (P3F81_03805), hydG (P3F81_04880).
Step 4: 1-Deoxy-D-xylulose 5-phosphate + Iminoglycine + Thiocarboxy-[sulfur-carrier protein] => 2-[(2R,5Z)-2-Carboxy-4-methylthiazol-5(2H)-ylidene]ethyl phosphate. 1-Deoxy-D-xylulose 5-phosphate + Iminoglycine + Thiocarboxy-[sulfur-carrier protein] <=> 2-[(2R,5Z)-2-Carboxy-4-methylthiazol-5(2H)-ylidene]ethyl phosphate + Sulfur-carrier protein + 2 H2O (R10247, EC 2.8.1.10). Catalysed by thiazole synthase: P3F81_03800.
Step 5: 2-[(2R,5Z)-2-Carboxy-4-methylthiazol-5(2H)-ylidene]ethyl phosphate => 2-(2-Carboxy-4-methylthiazol-5-yl)ethyl phosphate. Reaction R09977.
Step 6: New starting compound: Aminoimidazole ribotide => 4-Amino-2-methyl-5-(phosphooxymethyl)pyrimidine. Aminoimidazole ribotide + S-Adenosyl-L-methionine <=> 4-Amino-2-methyl-5-(phosphooxymethyl)pyrimidine + 5'-Deoxyadenosine + L-Methionine + Formate + CO (R03472, EC 4.1.99.17). Catalysed by phosphomethylpyrimidine synthase: thiC (P3F81_04130).
Step 7: 4-Amino-2-methyl-5-(phosphooxymethyl)pyrimidine => 4-Amino-5-hydroxymethyl-2-methylpyrimidine diphosphate. ATP + 4-Amino-2-methyl-5-(phosphooxymethyl)pyrimidine <=> ADP + 4-Amino-5-hydroxymethyl-2-methylpyrimidine diphosphate (R04509, EC 2.7.4.7). Catalysed by hydroxymethylpyrimidine/phosphomethylpyrimidine kinase: thiD (P3F81_05200).
Step 8: 4-Amino-5-hydroxymethyl-2-methylpyrimidine diphosphate + 2-(2-Carboxy-4-methylthiazol-5-yl)ethyl phosphate => Thiamin monophosphate. 4-Amino-5-hydroxymethyl-2-methylpyrimidine diphosphate + 2-(2-Carboxy-4-methylthiazol-5-yl)ethyl phosphate <=> Thiamin monophosphate + Diphosphate + CO2 (R10712, EC 2.5.1.3). Catalysed by thiamine-phosphate pyrophosphorylase: thiE (P3F81_03815).
Step 9: Thiamin monophosphate => Thiamin diphosphate. ATP + Thiamin monophosphate <=> ADP + Thiamin diphosphate (R00617, EC 2.7.4.16). Catalysed by thiamine-monophosphate kinase: thiL (P3F81_04135).

[Siroheme biosynthesis, glutamyl-tRNA => siroheme (module M00846, partly present)]
Step 1: L-Glutamyl-tRNA(Glu) => (S)-4-Amino-5-oxopentanoate. L-Glutamyl-tRNA(Glu) + NADPH + H+ <=> (S)-4-Amino-5-oxopentanoate + tRNA(Glu) + NADP+ (R04109, EC 1.2.1.70). Catalysed by glutamyl-tRNA reductase: hemA (P3F81_01935).
Step 2: (S)-4-Amino-5-oxopentanoate => 5-Aminolevulinate. 5-Aminolevulinate <=> (S)-4-Amino-5-oxopentanoate (R02272, EC 5.4.3.8). Catalysed by glutamate-1-semialdehyde 2,1-aminomutase: hemL (P3F81_01955).
Step 3: 5-Aminolevulinate => Porphobilinogen. 2 5-Aminolevulinate <=> Porphobilinogen + 2 H2O (R00036, EC 4.2.1.24). Catalysed by porphobilinogen synthase: hemB (P3F81_01950).
Step 4: Porphobilinogen => Hydroxymethylbilane. 4 Porphobilinogen + H2O <=> Hydroxymethylbilane + 4 Ammonia (R00084, EC 2.5.1.61). Catalysed by hydroxymethylbilane synthase: hemC (P3F81_01940).
Step 5: Hydroxymethylbilane => Uroporphyrinogen III. Hydroxymethylbilane <=> Uroporphyrinogen III + H2O (R03165, EC 4.2.1.75). Catalysed by uroporphyrinogen III methyltransferase / synthase: cobA.
Step 6: Uroporphyrinogen III => Precorrin 2. Reaction R03194 (cobA), as in step 1 of module M00924.
Step 7: Precorrin 2 => Sirohydrochlorin. Reaction R03947 (P3F81_01930), as in step 2 of module M00924.
Step 8: Sirohydrochlorin => Siroheme. Reaction R02864.

[De novo pyrimidine biosynthesis, glutamine (+ PRPP) => UMP (module M00051, partly present)]
Step 1: L-Glutamine => Carbamoyl phosphate. 2 ATP + L-Glutamine + HCO3- + H2O <=> 2 ADP + Orthophosphate + L-Glutamate + Carbamoyl phosphate (R00575, EC 6.3.5.5). Catalysed by carbamoyl-phosphate synthase large subunit: carB (P3F81_05340); carbamoyl-phosphate synthase small subunit: carA (P3F81_05335).
Step 2: Carbamoyl phosphate => N-Carbamoyl-L-aspartate. Carbamoyl phosphate + L-Aspartate <=> Orthophosphate + N-Carbamoyl-L-aspartate (R01397, EC 2.1.3.2). Catalysed by aspartate carbamoyltransferase catalytic subunit: P3F81_05325.
Step 3: N-Carbamoyl-L-aspartate => (S)-Dihydroorotate. (S)-Dihydroorotate + H2O <=> N-Carbamoyl-L-aspartate (R01993, EC 3.5.2.3). Catalysed by dihydroorotase: P3F81_05330.
Step 4: (S)-Dihydroorotate => Orotate. (S)-Dihydroorotate + NAD+ <=> Orotate + H+ + NADH (R01869, EC 1.3.1.14). Catalysed by dihydroorotate dehydrogenase (NAD+) catalytic subunit: P3F81_05350.
Step 5: Orotate + 5-Phospho-alpha-D-ribose 1-diphosphate => Orotidine 5'-phosphate. Orotidine 5'-phosphate + Diphosphate <=> Orotate + 5-Phospho-alpha-D-ribose 1-diphosphate (R01870, EC 2.4.2.10). Catalysed by orotate phosphoribosyltransferase: pyrE (P3F81_05360).
Step 6: Orotidine 5'-phosphate => UMP. Orotidine 5'-phosphate <=> UMP + CO2 (R00965, EC 4.1.1.23). Catalysed by orotidine-5'-phosphate decarboxylase: pyrF (P3F81_05355).

[Pantothenate biosynthesis, valine/L-aspartate => pantothenate (module M00119, partly present)]
Step 1: L-Valine <=> 3-Methyl-2-oxobutanoic acid. L-Valine + 2-Oxoglutarate <=> 3-Methyl-2-oxobutanoic acid + L-Glutamate (R01214, EC 2.6.1.42). Catalysed by branched-chain amino acid aminotransferase: P3F81_08955.
Step 2: 3-Methyl-2-oxobutanoic acid => 2-Dehydropantoate. 5,10-Methylenetetrahydrofolate + 3-Methyl-2-oxobutanoic acid + H2O <=> Tetrahydrofolate + 2-Dehydropantoate (R01226, EC 2.1.2.11). Catalysed by 3-methyl-2-oxobutanoate hydroxymethyltransferase: panB (P3F81_10120).
Step 3: 2-Dehydropantoate => (R)-Pantoate. Reaction R02472.
Step 4: New starting compound: L-Aspartate => beta-Alanine. L-Aspartate <=> beta-Alanine + CO2 (R00489, EC 4.1.1.11). Catalysed by aspartate 1-decarboxylase: P3F81_10110.
Step 5: (R)-Pantoate + beta-Alanine => Pantothenate. ATP + (R)-Pantoate + beta-Alanine <=> AMP + Diphosphate + Pantothenate (R02473, EC 6.3.2.1). Catalysed by pantoate--beta-alanine ligase: panC (P3F81_10115).

[Biotin biosynthesis, BioW pathway, pimelate => pimeloyl-CoA => biotin (module M00577, partly present)]
Step 1: Pimelate => Pimeloyl-CoA. ATP + Pimelate + CoA <=> AMP + Diphosphate + Pimeloyl-CoA (R03209, EC 6.2.1.14). Catalysed by 6-carboxyhexanoate--CoA ligase: P3F81_00085.
Step 2: Pimeloyl-CoA => 8-Amino-7-oxononanoate. Reaction R03210.
Step 3: 8-Amino-7-oxononanoate => 7,8-Diaminononanoate. S-Adenosyl-L-methionine + 8-Amino-7-oxononanoate <=> S-Adenosyl-4-methylthio-2-oxobutanoate + 7,8-Diaminononanoate (R03231, EC 2.6.1.62). Catalysed by adenosylmethionine---8-amino-7-oxononanoate aminotransferase: bioA (P3F81_00100).
Step 4: 7,8-Diaminononanoate => Dethiobiotin. ATP + 7,8-Diaminononanoate + CO2 <=> ADP + Orthophosphate + Dethiobiotin (R03182, EC 6.3.3.3). Catalysed by dethiobiotin synthetase: bioD (P3F81_00095).
Step 5: Dethiobiotin => Biotin. Dethiobiotin + Sulfur donor + 2 S-Adenosyl-L-methionine + 2 e- + 2 H+ <=> Biotin + 2 L-Methionine + 2 5'-Deoxyadenosine (R01078, EC 2.8.1.6). Catalysed by biotin synthase: bioB (P3F81_00075), hydE (P3F81_11835).

[Menaquinone biosynthesis, modified futalosine pathway (module M00931, partly present)]
Step 1: Chorismate => 3-[(1-Carboxyvinyl)oxy]benzoate. Chorismate <=> 3-[(1-Carboxyvinyl)oxy]benzoate + H2O (R10666, EC 4.2.1.151). Catalysed by chorismate dehydratase: P3F81_04215.
Step 2: 3-[(1-Carboxyvinyl)oxy]benzoate => 6-Amino-6-deoxyfutalosine. S-Adenosyl-L-methionine + 3-[(1-Carboxyvinyl)oxy]benzoate + H2O <=> 6-Amino-6-deoxyfutalosine + L-Methionine + HCO3- (R10667, EC 2.5.1.120). Catalysed by aminodeoxyfutalosine synthase: mqnE (P3F81_00410), mqnE (P3F81_04210).
Step 3: 6-Amino-6-deoxyfutalosine => Dehypoxanthine futalosine. Reaction R10668.
Step 4: Dehypoxanthine futalosine => Cyclic dehypoxanthine futalosine. Dehypoxanthine futalosine + S-Adenosyl-L-methionine <=> Cyclic dehypoxanthine futalosine + 5'-Deoxyadenosine + L-Methionine (R08588, EC 1.21.98.1). Catalysed by cyclic dehypoxanthinyl futalosine synthase: mqnC (P3F81_04220).
Step 5: Cyclic dehypoxanthine futalosine => 1,4-Dihydroxy-6-naphthoate. Reaction R08589.

[Further reactions]
- L-Glutamate => L-Glutamyl-tRNA(Glu). tRNA(Glu) + L-Glutamate + ATP <=> L-Glutamyl-tRNA(Glu) + Diphosphate + AMP (R05578, EC 6.1.1.24). Catalysed by nondiscriminating glutamyl-tRNA synthetase: gltX (P3F81_09475).
- 4-Hydroxybenzoate + all-trans-Polyprenyl diphosphate => 4-Hydroxy-3-polyprenylbenzoate. all-trans-Polyprenyl diphosphate + 4-Hydroxybenzoate <=> 4-Hydroxy-3-polyprenylbenzoate + Diphosphate (R05000, EC 2.5.1.39). Catalysed by 4-hydroxybenzoate polyprenyltransferase: P3F81_03365.
- 4-Hydroxy-3-polyprenylbenzoate => 2-Polyprenylphenol. 2-Polyprenylphenol + CO2 <=> 4-Hydroxy-3-polyprenylbenzoate (R04985, EC 4.1.1.98). Catalysed by 4-hydroxy-3-polyprenylbenzoate decarboxylase: P3F81_03360; flavin prenyltransferase: P3F81_05915.
- D-Fructose 6-phosphate => D-Mannose 6-phosphate. D-Mannose 6-phosphate <=> D-Fructose 6-phosphate (R00772, EC 5.3.1.8). Catalysed by mannose-6-phosphate isomerase: P3F81_07335.
- 7,8-Dihydroneopterin => 6-(Hydroxymethyl)-7,8-dihydropterin. 7,8-Dihydroneopterin <=> Glycolaldehyde + 6-(Hydroxymethyl)-7,8-dihydropterin (R03504, EC 4.1.2.25). Catalysed by 7,8-dihydroneopterin aldolase/epimerase/oxygenase: folB (P3F81_04490).
- 6-(Hydroxymethyl)-7,8-dihydropterin => Dihydropteroate. 6-(Hydroxymethyl)-7,8-dihydropterin + 4-Aminobenzoate <=> Dihydropteroate + H2O (R03066, EC 2.5.1.15). Catalysed by dihydropteroate synthase: folP (P3F81_04485).
- 6-Hydroxymethyl-7,8-dihydropterin diphosphate => Dihydropteroate. 6-Hydroxymethyl-7,8-dihydropterin diphosphate + 4-Aminobenzoate <=> Diphosphate + Dihydropteroate (R03067, EC 2.5.1.15). Catalysed by dihydropteroate synthase: folP.
- Dihydropteroate => Dihydrofolate. ATP + Dihydropteroate + L-Glutamate <=> ADP + Orthophosphate + Dihydrofolate (R02237, EC 6.3.2.12, 6.3.2.17). Catalysed by dihydrofolate synthase / folylpolyglutamate synthase: P3F81_03460.
- D-Glucose 1-phosphate => UDP-glucose. UTP + D-Glucose 1-phosphate <=> Diphosphate + UDP-glucose (R00289, EC 2.7.7.9). Catalysed by UTP--glucose-1-phosphate uridylyltransferase: galU (P3F81_01905).
- 2-Oxo-3-hydroxy-4-phosphobutanoate <=> O-Phospho-4-hydroxy-L-threonine. O-Phospho-4-hydroxy-L-threonine + 2-Oxoglutarate <=> 2-Oxo-3-hydroxy-4-phosphobutanoate + L-Glutamate (R05085, EC 2.6.1.52). Catalysed by phosphoserine aminotransferase: serC (P3F81_00785).
- 3-Aminopropanal => beta-Alanine. 3-Aminopropanal + NAD+ + H2O <=> beta-Alanine + NADH + H+ (R00904, EC 1.2.1.3). Catalysed by aldehyde dehydrogenase (NAD+): P3F81_04245.
- 8-Amino-7-(carboxyamino)nonanoate => Dethiobiotin. 8-Amino-7-(carboxyamino)nonanoate + ATP <=> Dethiobiotin + ADP + Orthophosphate (R12934, EC 6.3.3.3). Catalysed by dethiobiotin synthetase: bioD.
- D-Ribose 5-phosphate + D-Glyceraldehyde 3-phosphate + L-Glutamine => Pyridoxal phosphate. D-Ribose 5-phosphate + D-Glyceraldehyde 3-phosphate + L-Glutamine <=> Pyridoxal phosphate + L-Glutamate + 3 H2O + Orthophosphate (R10089, EC 4.3.3.6). Catalysed by pyridoxal 5'-phosphate synthase pdxS subunit: pdxS (P3F81_09760); pyridoxal 5'-phosphate synthase pdxT subunit: pdxT (P3F81_09765).
- Chorismate => 4-Amino-4-deoxychorismate. Chorismate + L-Glutamine <=> 4-Amino-4-deoxychorismate + L-Glutamate (R01716, EC 2.6.1.85). Catalysed by para-aminobenzoate synthetase component II: P3F81_07395.
- Phylloquinone => Phylloquinol. Phylloquinone + NADH + H+ <=> Phylloquinol + NAD+ (R03816, EC 1.6.5.2). Catalysed by NAD(P)H dehydrogenase (quinone): P3F81_07300.
- GTP => 7,8-Dihydroneopterin 3'-triphosphate. GTP + H2O <=> 7,8-Dihydroneopterin 3'-triphosphate + Formate (R00424, EC 3.5.4.16). Catalysed by GTP cyclohydrolase IB: folE2 (P3F81_06395).
- 7,8-Dihydroneopterin 3'-triphosphate => 6-Pyruvoyltetrahydropterin. 7,8-Dihydroneopterin 3'-triphosphate <=> 6-Pyruvoyltetrahydropterin + Triphosphate (R04286, EC 4.2.3.12). Catalysed by 6-pyruvoyltetrahydropterin/6-carboxytetrahydropterin synthase: queD (P3F81_05730).
- 4-Methyl-5-(2-phosphooxyethyl)thiazole + 4-Amino-5-hydroxymethyl-2-methylpyrimidine diphosphate => Thiamin monophosphate. 4-Amino-5-hydroxymethyl-2-methylpyrimidine diphosphate + 4-Methyl-5-(2-phosphooxyethyl)thiazole <=> Diphosphate + Thiamin monophosphate (R03223, EC 2.5.1.3). Catalysed by thiamine-phosphate pyrophosphorylase: thiE.
- Menaquinone => Menaquinol. Menaquinone + H+ + NADH <=> Menaquinol + NAD+ (R02964, EC 1.6.5.2). Catalysed by NAD(P)H dehydrogenase (quinone): P3F81_07300.
- NAD+ => NADP+. ATP + NAD+ <=> ADP + NADP+ (R00104, EC 2.7.1.23). Catalysed by NAD+ kinase: P3F81_06970.
- 6-Hydroxymethyl-7,8-dihydropterin diphosphate => N-[(7,8-Dihydropterin-6-yl)methyl]-4-(beta-D-ribofuranosyl)aniline 5'-phosphate. 6-Hydroxymethyl-7,8-dihydropterin diphosphate + 4-(beta-D-Ribofuranosyl)aniline 5'-phosphate <=> N-[(7,8-Dihydropterin-6-yl)methyl]-4-(beta-D-ribofuranosyl)aniline 5'-phosphate + Diphosphate (R10339, EC 2.5.1.105). Catalysed by 7,8-dihydropterin-6-yl-methyl-4-(beta-D-ribofuranosyl)aminobenzene 5'-phosphate synthase: P3F81_02300.
- Tetrahydrofolate <=> THF-L-glutamate. ATP + Tetrahydrofolate + L-Glutamate <=> ADP + Orthophosphate + THF-L-glutamate (R00942, EC 6.3.2.17). Catalysed by dihydrofolate synthase / folylpolyglutamate synthase: P3F81_03460.
- 4-Amino-5-hydroxymethyl-2-methylpyrimidine => 4-Amino-2-methyl-5-(phosphooxymethyl)pyrimidine. ATP + 4-Amino-5-hydroxymethyl-2-methylpyrimidine <=> ADP + 4-Amino-2-methyl-5-(phosphooxymethyl)pyrimidine (R03471, EC 2.7.1.49). Catalysed by hydroxymethylpyrimidine/phosphomethylpyrimidine kinase: thiD.
- 5-(2-Hydroxyethyl)-4-methylthiazole => 4-Methyl-5-(2-phosphooxyethyl)thiazole. ATP + 5-(2-Hydroxyethyl)-4-methylthiazole <=> ADP + 4-Methyl-5-(2-phosphooxyethyl)thiazole (R04448, EC 2.7.1.50). Catalysed by hydroxyethylthiazole kinase: thiM (P3F81_02465).
- Pyridoxal <=> Pyridoxal phosphate. ATP + Pyridoxal <=> ADP + Pyridoxal phosphate (R00174, EC 2.7.1.35). Catalysed by pyridoxine kinase: P3F81_01280.
- L-Methionine => S-Adenosyl-L-methionine. Orthophosphate + Diphosphate + S-Adenosyl-L-methionine <=> ATP + L-Methionine + H2O (R00177, EC 2.5.1.6). Catalysed by S-adenosylmethionine synthetase: metK (P3F81_06460).
- Nicotinate => Nicotinate D-ribonucleotide. Nicotinate D-ribonucleotide + Diphosphate + ADP + Orthophosphate <=> Nicotinate + 5-Phospho-alpha-D-ribose 1-diphosphate + ATP + H2O + H+ (R01724, EC 6.3.4.21). Catalysed by nicotinate phosphoribosyltransferase: P3F81_04480.
- Cob(I)alamin => Cobamide coenzyme. ATP + Cob(I)alamin <=> Triphosphate + Cobamide coenzyme (R01492, EC 2.5.1.17). Catalysed by cob(I)alamin adenosyltransferase: P3F81_06690; cob(I)alamin adenosyltransferase: P3F81_02135, cobO.
- Pyridoxine <=> Pyridoxine phosphate. ATP + Pyridoxine <=> ADP + Pyridoxine phosphate (R01909, EC 2.7.1.35). Catalysed by pyridoxine kinase: P3F81_01280.
- L-Cysteine => [Enzyme]-S-sulfanylcysteine. [Enzyme]-cysteine + L-Cysteine <=> [Enzyme]-S-sulfanylcysteine + L-Alanine (R07460, EC 2.8.1.7). Catalysed by cysteine desulfurase: nifS (P3F81_05385).
- THF-polyglutamate <=> THF-polyglutamate. ATP + THF-polyglutamate(n) + L-Glutamate <=> ADP + Orthophosphate + THF-polyglutamate(n+1) (R04241, EC 6.3.2.17). Catalysed by dihydrofolate synthase / folylpolyglutamate synthase: P3F81_03460.

[Other genes on the map]
- folK (P3F81_04495): 2-amino-4-hydroxy-6-hydroxymethyldihydropteridine diphosphokinase [K00950; EC 2.7.6.3]

[Modules complete in this genome]
- Adenine ribonucleotide biosynthesis, IMP => ADP,ATP (M00049)
- Pyrimidine ribonucleotide biosynthesis, UMP => UDP/UTP,CDP/CTP (M00052)
- C1-unit interconversion, prokaryotes (M00140)
- NAD biosynthesis, aspartate => quinolinate => NAD (M00115)
- Coenzyme A biosynthesis, pantothenate => CoA (M00120)
- Heme biosynthesis, archaea, siroheme => heme (M00847)
- Pyridoxal phosphate biosynthesis, R5P + glyceraldehyde-3P + glutamine => pyridoxal-P (M00916)
